Generated by homology with MetaCyc database (JunGeng/Microbiota-D3): glycolysis IV (plant cytosol)
Organism: Lachnospiraceae bacterium
8 reactions and 11 genes.

1. 6-phosphofructokinase;6-phosphofructose kinase, EC 2.7.1.11
   ATP + beta-D-fructofuranose 6-phosphate => ADP + beta-D-fructose 1,6-bisphosphate + H+  (system)
   Genes: WP_009254598.1 or WP_009256224.1

2. fructose-bisphosphate aldolase;fructose-1,6-bisphosphate aldolase;D-fructose-1,6-bisphosphate D-glyceraldehyde-3-phosphate-lyase (glycerone-phosphate-forming);fructose bisphosphate aldolase;D-fructose 1,6-bisphosphate aldolase, EC 4.1.2.13
   beta-D-fructose 1,6-bisphosphate <=> glycerone phosphate + D-glyceraldehyde 3-phosphate  (system)
   Genes: WP_009251554.1

3. triose phosphate isomerase;D-glyceraldehyde-3-phosphate aldose-ketose-isomerase;triosephosphate isomerase;triose-phosphate isomerase, EC 5.3.1.1
   D-glyceraldehyde 3-phosphate <=> glycerone phosphate  (system)
   Genes: WP_009252971.1 or WP_009252972.1

4. glyceraldehyde-3-phosphate dehydrogenase;NAD-dependent glyceraldehyde-3-phosphate dehydrogenase;NAD+-dependent glyceraldehyde-3-phosphate dehydrogenase;glyceraldehyde 3-phosphate dehydrogenase, EC 1.2.1.12
   D-glyceraldehyde 3-phosphate + NAD+ + phosphate <=> 3-phospho-D-glyceroyl-phosphate + NADH + H+  (system)
   Genes: WP_009252973.1

5. phosphoglycerate kinase;3-phosphoglycerate kinase, EC 2.7.2.3
   ATP + 3-phospho-D-glycerate <=> ADP + 3-phospho-D-glyceroyl-phosphate  (system)
   Genes: WP_009252972.1

6. 2,3-bisphosphoglycerate-independent phosphoglycerate mutase;2,3-bisphosphoglycerate-dependent phosphoglycerate mutase;cofactor-independent phosphoglycerate mutase, EC 5.4.2.12
   2-phospho-D-glycerate <=> 3-phospho-D-glycerate  (system)
   Genes: WP_009250866.1 or WP_009252902.1

7. enolase;phosphoglycerate enolase;phosphopyruvate hydratase, EC 4.2.1.11
   2-phospho-D-glycerate <=> phosphoenolpyruvate + H2O  (system)
   Genes: WP_009251089.1 or WP_009252897.1

8. pyruvate kinase, EC 2.7.1.40
   ADP + phosphoenolpyruvate + H+ => ATP + pyruvate  (system)
   Genes: WP_009254865.1

Genes: WP_009252973.1, WP_009251554.1, WP_009254598.1, WP_009256224.1, WP_009250866.1, WP_009252902.1, WP_009251089.1, WP_009252897.1, WP_009252971.1, WP_009252972.1, WP_009254865.1